alpha-Linolenic acid metabolism in Escherichia coli P12b
Subsystem of Path2Models BMID000000142468, a genome-scale metabolic model of Escherichia coli P12b. It holds 12 reactions and 13 genes.
The model assigns no subsystems; reactions are grouped by the KEGG pathway of their KEGG reaction, so a group may be only a fragment of its pathway. Arrows are two-way because the pipeline did not curate directions.

1. R07899, EC 2.3.1.16
   CoA + OPC4-3-ketoacyl-CoA <=> acetyl-CoA(4-) + jasmonoyl-CoA  (intracellular)
   Genes: P12B_c2435 or MetaCyc_GI9X_1764_MONOMER or MetaCyc_GI9X_2475_MONOMER or MetaCyc_GI9X_4046_MONOMER

2. R07902, EC 3.1.2.20, 3.2.1.-
   H2O + jasmonoyl-CoA <=> H(+) + CoA + (+)-7-iso-jasmonate  (intracellular)
   Genes: MetaCyc_GI9X_474_MONOMER

3. R07895, EC 2.3.1.16
   CoA + OPC6-3-ketoacyl-CoA <=> acetyl-CoA(4-) + OPC4-CoA  (intracellular)
   Genes: P12B_c2435 or MetaCyc_GI9X_1764_MONOMER or MetaCyc_GI9X_2475_MONOMER or MetaCyc_GI9X_4046_MONOMER

4. R07891, EC 2.3.1.16
   CoA + OPC8-3-ketoacyl-CoA <=> acetyl-CoA(4-) + OPC6-CoA  (intracellular)
   Genes: P12B_c2435 or MetaCyc_GI9X_1764_MONOMER or MetaCyc_GI9X_2475_MONOMER or MetaCyc_GI9X_4046_MONOMER

5. R07859, EC 3.1.1.4
   alpha-linolenate + 1-acylglycerophosphocholine <=> a 1,2-diacyl-sn-glycero-3-phosphocholine + H2O  (intracellular)
   Genes: P12B_c3945 or MetaCyc_GI9X_4024_MONOMER

6. R07860, EC 3.1.1.32
   2-acylglycerophosphocholine + alpha-linolenate <=> a 1,2-diacyl-sn-glycero-3-phosphocholine + H2O  (intracellular)
   Genes: P12B_c3945

7. R07897, EC 4.2.1.17, 4.2.1.74
   H2O + OPC4-trans-2-enoyl-CoA <=> OPC4-3-hydroxyacyl-CoA  (intracellular)
   Genes: MetaCyc_GI9X_1767_MONOMER or MetaCyc_GI9X_1768_MONOMER or MetaCyc_GI9X_1774_MONOMER or MetaCyc_GI9X_4408_MONOMER

8. R07898, EC 1.1.1.211, 1.1.1.35
   H(+) + NADH(2-) + OPC4-3-ketoacyl-CoA <=> OPC4-3-hydroxyacyl-CoA + NAD(+)  (intracellular)
   Genes: MetaCyc_GI9X_1766_MONOMER or MetaCyc_GI9X_4047_MONOMER

9. R07890, EC 1.1.1.211, 1.1.1.35
   H(+) + NADH(2-) + OPC8-3-ketoacyl-CoA <=> OPC8-3-hydroxyacyl-CoA + NAD(+)  (intracellular)
   Genes: MetaCyc_GI9X_1766_MONOMER or MetaCyc_GI9X_4047_MONOMER

10. R07889, EC 4.2.1.17, 4.2.1.74
   H2O + OPC8-trans-2-enoyl-CoA <=> OPC8-3-hydroxyacyl-CoA  (intracellular)
   Genes: MetaCyc_GI9X_1767_MONOMER or MetaCyc_GI9X_1768_MONOMER or MetaCyc_GI9X_1774_MONOMER or MetaCyc_GI9X_4408_MONOMER

11. R07894, EC 1.1.1.211, 1.1.1.35
   H(+) + NADH(2-) + OPC6-3-ketoacyl-CoA <=> OPC6-3-hydroxyacyl-CoA + NAD(+)  (intracellular)
   Genes: MetaCyc_GI9X_1766_MONOMER or MetaCyc_GI9X_4047_MONOMER

12. R07893, EC 4.2.1.17, 4.2.1.74
   H2O + OPC6-trans-2-enoyl-CoA <=> OPC6-3-hydroxyacyl-CoA  (intracellular)
   Genes: MetaCyc_GI9X_1767_MONOMER or MetaCyc_GI9X_1768_MONOMER or MetaCyc_GI9X_1774_MONOMER or MetaCyc_GI9X_4408_MONOMER

Genes: P12B_c2435, MetaCyc_GI9X_1764_MONOMER, MetaCyc_GI9X_2475_MONOMER, MetaCyc_GI9X_4046_MONOMER, P12B_c3945, MetaCyc_GI9X_4024_MONOMER, MetaCyc_GI9X_474_MONOMER, MetaCyc_GI9X_1767_MONOMER, MetaCyc_GI9X_1768_MONOMER, MetaCyc_GI9X_1774_MONOMER, MetaCyc_GI9X_4408_MONOMER, MetaCyc_GI9X_1766_MONOMER, MetaCyc_GI9X_4047_MONOMER